Cardiolipin Biosynthesis CL(13:0/14:0/i-16:0/19:0) (SMP0225776)

Organism: Homo sapiens
Category: Metabolite Pathway / Metabolic

Summary:
Cardiolipin (CL) is an important component of the inner mitochondrial membrane where it constitutes about 20% of the total lipid composition. It is essential for the optimal function of numerous enzymes that are involved in mitochondrial energy metabolism (Wikipedia). Cardiolipin biosynthesis occurs mainly in the mitochondria, but there also exists an alternative synthesis route for CDP-diacylglycerol that takes place in the endoplasmic reticulum. This second route may supplement this pathway. All membrane-localized enzymes are coloured dark green in the image. First, dihydroxyacetone phosphate (or glycerone phosphate) from glycolysis is used by the cytosolic enzyme glycerol-3-phosphate dehydrogenase [NAD(+)] to synthesize sn-glycerol 3-phosphate. Second, the mitochondrial outer membrane enzyme glycerol-3-phosphate acyltransferase esterifies an acyl-group to the sn-1 position of sn-glycerol 3-phosphate to form 1-acyl-sn-glycerol 3-phosphate (lysophosphatidic acid or LPA). Third, the enzyme 1-acyl-sn-glycerol-3-phosphate acyltransferase converts LPA into phosphatidic acid (PA or 1,2-diacyl-sn-glycerol 3-phosphate) by esterifying an acyl-group to the sn-2 position of the glycerol backbone. PA is then transferred to the inner mitochondrial membrane to continue cardiolipin synthesis. Fourth, magnesium-dependent phosphatidate cytidylyltransferase catalyzes the conversion of PA into CDP-diacylglycerol. Fifth, CDP-diacylglycerol--glycerol-3-phosphate 3-phosphatidyltransferase synthesizes phosphatidylglycerophosphate (PGP). Sixth, phosphatidylglycerophosphatase and protein-tyrosine phosphatase dephosphorylates PGP to form phosphatidylglycerol (PG). Last, cardiolipin synthase catalyzes the synthesis of cardiolipin by transferring a phosphatidyl group from a second CDP-diacylglycerol to PG. It requires a divalent metal cation cofactor.

References:
PMID 16678169, PMID 21173190, PMID 22409430, PMID 16460752, PMID 24549054, PMID 7772607, PMID 14702039, PMID 17974005